Folate biosynthesis in Campylobacter upsaliensis DSM 5365
Subsystem of EMBL GEMs Campylobacter upsaliensis DSM 5365, a genome-scale metabolic model of Campylobacter upsaliensis DSM 5365. It holds 3 reactions and 1 gene.
The model file names no subsystems; reactions are grouped by the subsystem or pathway that their identifiers have in BiGG, VMH, KEGG or MetaCyc, so a group may be only a fragment of its pathway.

1. Dihydroneopterin aldolase
   Dihydroneopterin → Glycolaldehyde + 2 Amino 4 hydroxy 6 hydroxymethyl 7 8 dihydropteridine  (cytosol)

2. Dihydropteroate synthase
   4-Aminobenzoate + 2 Amino 4 hydroxy 6 hydroxymethyl 7 8 dihydropteridine → Dihydropteroate + H2O  (cytosol)
   Genes: WP_027304340.1

3. PABB, EC 2.6.1.85
   Chorismate + Ammonium → 4-amino-4-deoxychorismate + H2O  (cytosol)